Inositol phosphate metabolism in Neisseria meningitidis
Subsystem of 487.517 (emmamglass/Bacterial_Pathogens_GENRE_Database), a genome-scale metabolic model of Neisseria meningitidis. It holds 4 reactions and 2 genes.
The model file names no subsystems; reactions are grouped by the subsystem or pathway that their identifiers have in BiGG, VMH, KEGG or MetaCyc, so a group may be only a fragment of its pathway.
Gene identifiers with a prefix, such as nma:NMA0529, appear to be sequence matches in KEGG and can belong to other species.

1. 1D-myo-Inositol 4-phosphate phosphohydrolase, EC 3.1.3.25
   Inositol 4-phosphate + H2O → Phosphate + L-Inositol  (cytosol)
   Genes: nma:NMA0529 or nma:NMA1559

2. CDPdiacylglycerol:myo-inositol 3-phosphatidyltransferase, EC 2.7.8.11
   L-Inositol + CDP-diacylglycerol ⇌ 1-Phosphatidyl-myo-inositol + CMP + H+  (cytosol)

3. 1-Phosphatidyl-D-myo-inositol inositolphosphohydrolase, EC 3.1.4.3, 4.6.1.13
   H2O + 1-Phosphatidyl-myo-inositol ⇌ H+ + Inositol 1-phosphate + 1,2-Diacyl-sn-glycerol  (cytosol)

4. 1D-myo-Inositol 1-phosphate phosphohydrolase, EC 3.1.3.25
   Inositol 1-phosphate + H2O → L-Inositol + Phosphate  (cytosol)
   Genes: nma:NMA0529 or nma:NMA1559